# Cardiolipin Biosynthesis CL(i-12:0/a-13:0/i-13:0/i-19:0)[rac] (SMP0408333)

Organism: Mus musculus
Category: Metabolite Pathway / Metabolic

## Summary
Cardiolipin (CL) is an important component of the inner mitochondrial membrane where it constitutes about 20% of the total lipid composition. It is essential for the optimal function of numerous enzymes that are involved in mitochondrial energy metabolism (Wikipedia). Cardiolipin biosynthesis occurs mainly in the mitochondria, but there also exists an alternative synthesis route for CDP-diacylglycerol that takes place in the endoplasmic reticulum. This second route may supplement this pathway. All membrane-localized enzymes are coloured dark green in the image. First, dihydroxyacetone phosphate (or glycerone phosphate) from glycolysis is used by the cytosolic enzyme glycerol-3-phosphate dehydrogenase [NAD(+)] to synthesize sn-glycerol 3-phosphate. Second, the mitochondrial outer membrane enzyme glycerol-3-phosphate acyltransferase esterifies an acyl-group to the sn-1 position of sn-glycerol 3-phosphate to form 1-acyl-sn-glycerol 3-phosphate (lysophosphatidic acid or LPA). Third, the enzyme 1-acyl-sn-glycerol-3-phosphate acyltransferase converts LPA into phosphatidic acid (PA or 1,2-diacyl-sn-glycerol 3-phosphate) by esterifying an acyl-group to the sn-2 position of the glycerol backbone. PA is then transferred to the inner mitochondrial membrane to continue cardiolipin synthesis. Fourth, magnesium-dependent phosphatidate cytidylyltransferase catalyzes the conversion of PA into CDP-diacylglycerol. Fifth, CDP-diacylglycerol--glycerol-3-phosphate 3-phosphatidyltransferase synthesizes phosphatidylglycerophosphate (PGP). Sixth, phosphatidylglycerophosphatase and protein-tyrosine phosphatase dephosphorylates PGP to form phosphatidylglycerol (PG). Last, cardiolipin synthase catalyzes the synthesis of cardiolipin by transferring a phosphatidyl group from a second CDP-diacylglycerol to PG. It requires a divalent metal cation cofactor.

## Proteins
Glycerol-3-phosphate dehydrogenase [NAD(+)], cytoplasmic (Gpd1, P13707); Glycerol-3-phosphate dehydrogenase [NAD(+)], cytoplasmic (Gpd1, Q5DTS5); 1-Acyl-sn-glycerol-3-phosphate acyltransferase epsilon (Agpat5, Q9D1E8); 1-acyl-sn-glycerol-3-phosphate acyltransferase epsilon (Agpat5, Q8CGN6); Phosphatidate cytidylyltransferase 2 (Cds2, Q99L43); Phosphatidate cytidylyltransferase 2 (Cds2, Q6NSU1); CDP-diacylglycerol--glycerol-3-phosphate 3-phosphatidyltransferase, mitochondrial (Pgs1, Q8BHF7); CDP-diacylglycerol--glycerol-3-phosphate 3-phosphatidyltransferase, mitochondrial (Pgs1, Q8R4R7); Phosphatidylglycerophosphatase and protein-tyrosine phosphatase 1 (Ptpmt1, Q66GT5); Phosphatidylglycerophosphatase and protein-tyrosine phosphatase 1 (Ptpmt1, Q9D622); Glycerol-3-phosphate acyltransferase; Cardiolipin synthase

## Genes in the diagram
Gpam, Crls1

## Metabolites
Anteisotridecanoyl-CoA; CDP-DG(i-12:0/a-13:0); CDP-DG(i-13:0/i-19:0); Coenzyme A; Cytidine monophosphate; Cytidine triphosphate; Dihydroxyacetone phosphate; Glycerol 3-phosphate; Hydrogen Ion; Isododecanoyl-CoA; LysoPA(i-12:0/0:0); NAD; NADH; PA(i-12:0/a-13:0); PG(16:0/16:0); PGP(i-12:0/a-13:0); Phosphate; Pyrophosphate; Water

## Reactions among these elements
1. Dihydroxyacetone phosphate + NADH => Glycerol 3-phosphate + NAD; catalysed by Glycerol-3-phosphate dehydrogenase [NAD(+)], cytoplasmic (Gpd1)
2. Isododecanoyl-CoA + Glycerol 3-phosphate => Coenzyme A + LysoPA(i-12:0/0:0); catalysed by Glycerol-3-phosphate acyltransferase
3. LysoPA(i-12:0/0:0) + Anteisotridecanoyl-CoA => PA(i-12:0/a-13:0) + Coenzyme A; catalysed by 1-Acyl-sn-glycerol-3-phosphate acyltransferase epsilon
4. Cytidine triphosphate + PA(i-12:0/a-13:0) => Pyrophosphate + CDP-DG(i-12:0/a-13:0); catalysed by Phosphatidate cytidylyltransferase 2
5. CDP-DG(i-12:0/a-13:0) + Glycerol 3-phosphate => PGP(i-12:0/a-13:0) + Cytidine monophosphate; catalysed by CDP-diacylglycerol--glycerol-3-phosphate 3-phosphatidyltransferase, mitochondrial

## References
PMID 3027100, PMID 3755721, PMID 3015943, PMID 1721057, PMID 16682971, PMID 16141072